One subsystem of MALME_3M (SysBioChalmers/EnzymeConstrained_humanModels), a genome-scale metabolic model of Homo sapiens: 7 reactions and 4 genes.

1. HMR_3960, EC 1.15.1.1
   2 H+ + 2 O2- → H2O2 + O2  (cytosol)
   Genes: SOD3 or SOD2 or SOD1
   Evidence: PMID 17603022, 6240978, 7876265

2. HMR_3980, EC 1.11.1.6
   2 H2O2 → 2 H2O + O2  (cytosol)
   Genes: CAT
   Evidence: PMID 12054464, 1657986

3. HMR_3982, EC 1.11.1.6
   2 H2O2 → 2 H2O + O2  (mitochondria)
   Genes: CAT
   Evidence: PMID 12054464, 1657986

4. HMR_8409, EC 1.15.1.1
   2 H+ + 2 O2- → H2O2 + O2  (extracellular)
   Genes: SOD3

5. HMR_8410, EC 1.15.1.1
   2 H+ + 2 O2- → H2O2 + O2  (mitochondria)
   Genes: SOD2

6. HMR_8413, EC 1.15.1.1
   2 H+ + 2 O2- → H2O2 + O2  (nucleus)
   Genes: SOD1

7. HMR_8415, EC 1.15.1.1
   2 H+ + 2 O2- → H2O2 + O2  (peroxisome)
   Genes: SOD1

Genes: SOD3, SOD2, SOD1, CAT

Subsystem: ROS detoxification